Alanine and Aspartate Metabolism in Achromobacter xylosoxidans
Subsystem of Achromobacter xylosoxidans NJ810_G1325 (cristalzucsd/Achromobacter_xylosoxidans), a genome-scale metabolic model of Achromobacter xylosoxidans. It holds 9 reactions and 8 genes.
The model file names no subsystems; reactions are grouped by the subsystem or pathway that their identifiers have in BiGG, VMH, KEGG or MetaCyc, so a group may be only a fragment of its pathway.

reaction | equation | compartment | EC | gene rule | PMID
ALAR: Alanine racemase | L-Alanine <=> D-Alanine | cytoplasm | 5.1.1.1 | fig|85698.283.peg.5332 or fig|85698.283.peg.3380 | -
DAAD: D-Amino acid dehydrogenase | H2O + D-Alanine + FAD => FADH2 + Ammonium + Pyruvate | cytoplasm | 1.4.99.1 | fig|85698.283.peg.2142 | -
ALATA_L: L-alanine transaminase | 2-Oxoglutarate + L-Alanine <=> L-Glutamate + Pyruvate | cytoplasm | 2.6.1.2 | fig|85698.283.peg.4292 | -
ASPTA: Aspartate transaminase | 2-Oxoglutarate + L-Aspartate <=> L-Glutamate + Oxaloacetate | cytoplasm | 2.6.1.1 | fig|85698.283.peg.3243 or fig|85698.283.peg.3243 | -
ASNNpp: L-asparaginase | H2O + L-Asparagine => Ammonium + L-Aspartate | periplasm | 3.5.1.38, 3.5.5.4, 3.5.1.1 | fig|85698.283.peg.32 | -
ASPT: L-aspartase | L-Aspartate => Ammonium + Fumarate | cytoplasm | 4.3.1.1 | fig|85698.283.peg.5116 | -
ASNN: L-asparaginase | H2O + L-Asparagine => L-Aspartate + Ammonium | cytoplasm | 3.5.1.38, 3.5.5.4, 3.5.1.1 | fig|85698.283.peg.32 | -
ASNS2: Asparagine synthetase | L-Aspartate + Ammonium + ATP => H+ + Diphosphate + AMP + L-Asparagine | cytoplasm | 6.3.1.1, 6.3.5.4 | fig|85698.283.peg.781 | -
ASNS1: Asparagine synthase (glutamine-hydrolysing) | L-Aspartate + ATP + L-Glutamine + H2O => H+ + Diphosphate + L-Glutamate + AMP + L-Asparagine | cytoplasm | 6.3.5.4 | fig|85698.283.peg.781 | -

Genes: fig|85698.283.peg.5332, fig|85698.283.peg.3380, fig|85698.283.peg.4292, fig|85698.283.peg.3243, fig|85698.283.peg.5116, fig|85698.283.peg.32, fig|85698.283.peg.781, fig|85698.283.peg.2142